Nicotinate and nicotinamide metabolism in Saccharomyces cerevisiae S288C
Subsystem of The Consensus Genome-Scale Metabolic Model of Yeast (hongzhonglu/digital_cell_course), a genome-scale metabolic model of Saccharomyces cerevisiae S288C. It holds 14 reactions and 17 genes.

reaction | equation | compartment | EC | gene rule | PMID
r_0076: 5'-nucleotidase (CMP) | CMP + H2O => cytidine + phosphate | cytoplasm | 3.1.3.- | PHM8 [YER037W] or SDT1 [YGL224C] | 11934891, 23670538
r_0078: 5'-nucleotidase (UMP) | H2O + UMP => phosphate + uridine | cytoplasm | 3.1.3.- | PHM8 [YER037W] or SDT1 [YGL224C] | 11934891, 23670538
r_0767: NAD nucleosidase nuclear | H2O + NAD => ADP-ribose + H+ + nicotinamide | nucleus | 3.5.1.- | SIR2 [YDL042C] or HST4 [YDR191W] or HST1 [YOL068C] or HST3 [YOR025W] or HST2 [YPL015C] | 17482543
r_0771: NADH kinase | ATP + NADH => ADP + H+ + NADPH | cytoplasm | 2.7.1.23, 2.7.1.86 | YEF1 [YEL041W] or UTR1 [YJR049C] | 15978040
r_0775: NAPRtase | ATP + H+ + nicotinate + PRPP => ADP + diphosphate + nicotinic acid D-ribonucleotide + phosphate | mitochondrion | 6.3.4.21 | NPT1 [YOR209C] | -
r_0781: nicotinamidase | H2O + nicotinamide => ammonium + nicotinate | cytoplasm | 3.5.1.19 | PNC1 [YGL037C] | -
r_0774: NAPRtase | ATP + H+ + nicotinate + PRPP => ADP + diphosphate + nicotinic acid D-ribonucleotide + phosphate | cytoplasm | 6.3.4.21 | NPT1 [YOR209C] | -
r_0785: nicotinate-nucleotide adenylyltransferase | ATP + H+ + nicotinic acid D-ribonucleotide => deamido-NAD(+) + diphosphate | cytoplasm | 2.7.7.1, 2.7.7.18 | NMA2 [YGR010W] or NMA1 [YLR328W] | 15078171
r_0768: NAD synthase | ATP + deamido-NAD(+) + H2O + L-glutamine => AMP + diphosphate + H+ + L-glutamate + NAD | cytoplasm | 6.3.5.1 | QNS1 [YHR074W] | 12771147
r_0782: nicotinamide N-methyltransferase | nicotinamide + S-adenosyl-L-methionine => 1-methylnicotinamide + S-adenosyl-L-homocysteine | cytoplasm | 2.1.1.- | NNT1 [YLR285W] | 12736687
r_0783: nicotinamide-nucleotide adenylyltransferase | ATP + H+ + NMN => diphosphate + NAD | cytoplasm | 2.7.7.1, 2.7.7.18 | POF1 [YCL047C] or NMA1 [YLR328W] | 15078171
r_0784: nicotinamide-nucleotide adenylyltransferase | ATP + H+ + NMN => diphosphate + NAD | nucleus | 2.7.7.1, 2.7.7.18 | NMA2 [YGR010W] or NMA1 [YLR328W] | 15078171
r_0786: nicotinate-nucleotide diphosphorylase (carboxylating) | 2 H+ + PRPP + quinolinate => CO2 + diphosphate + nicotinic acid D-ribonucleotide | cytoplasm | 2.4.2.19 | BNA6 [YFR047C] | -
r_0787: nicotinate-nucleotide diphosphorylase (carboxylating) | 2 H+ + PRPP + quinolinate => CO2 + diphosphate + nicotinic acid D-ribonucleotide | mitochondrion | 2.4.2.19 | BNA6 [YFR047C] | -